Oxidative Phosphorylation in an organism or community that the file does not name
Subsystem of GCF_916862475 (apachecolab/GEM-Generation-Pipeline), a genome-scale metabolic model of an organism or community that the file does not name. It holds 25 reactions and 49 genes.
The model file names no subsystems; reactions are grouped by the subsystem or pathway that their identifiers have in BiGG, VMH, KEGG or MetaCyc, so a group may be only a fragment of its pathway.

- 2 Ferrocytochrome c C42H53FeN8O6S2 + 0.5 O2 -> 2 Ferricytochrome c C42H52FeN8O6S2 + H2O in the cytosol. CYO1b, encoded by WP_227489315.1 and WP_228942164.1 and WP_228942166.1 and WP_228943292.1.
- 2 H+ [cytosol] + 0.5 O2 [cytosol] + Ubiquinol-8 [cytosol] -> H2O [cytosol] + 2 H+ [extracellular space] + Ubiquinone-8 [cytosol]. Cytochrome oxidase bd (ubiquinol-8: 2 protons), encoded by WP_056863454.1 or WP_228943535.1.
- 2 H+ [cytosol] + 0.5 O2 [cytosol] + Ubiquinol-8 [cytosol] -> H2O [cytosol] + 2 H+ [periplasm] + Ubiquinone-8 [cytosol]. Cytochrome oxidase bd (ubiquinol-8: 2 protons) (periplasm), encoded by WP_056863454.1 and WP_228942670.1.
- Glycerol 3-phosphate + Ubiquinone-8 -> Dihydroxyacetone phosphate + Ubiquinol-8 in the cytosol. Glycerol-3-phosphate dehydrogenase (ubiquinone-8), encoded by WP_056862390.1.
- D-Glucose [periplasm] + H2O [periplasm] + Ubiquinone-8 [cytosol] -> D-Gluconate [periplasm] + H+ [periplasm] + Ubiquinol-8 [cytosol]. Glucose dehydrogenase (ubiquinone-8 as acceptor) (periplasm), encoded by WP_228942112.1 or WP_228942777.1.
- Hydrogen [cytosol] + 2 H+ [cytosol] + Ubiquinone-8 [cytosol] -> 2 H+ [periplasm] + Ubiquinol-8 [cytosol]. Hydrogenase (ubiquinone-8: 2 protons) (periplasm), no gene assigned.
- D-Lactate + Ubiquinone-8 -> Pyruvate + Ubiquinol-8 in the cytosol. D-lactate dehydrogenase, encoded by WP_228942541.1.
- H2O + Pyruvate + Ubiquinone-8 -> Acetate + CO2 + Ubiquinol-8 in the cytosol. Pyruvate oxidase, encoded by WP_228942589.1.
- L-Lactate + Ubiquinone-8 -> Pyruvate + Ubiquinol-8 in the cytosol. L-Lactate dehydrogenase (ubiquinone) (EC 1.1.2.3), encoded by WP_228941218.1 and WP_228941219.1 and WP_228941312.1.
- H+ + NADH + Ubiquinone-8 -> NAD+ + Ubiquinol-8 in the cytosol. NADH dehydrogenase (ubiquinone-8 ), encoded by WP_056863386.1 or WP_228942354.1.
- H+ + NADPH + Ubiquinone-8 -> NADP+ + Ubiquinol-8 in the cytosol. NADPH Quinone Reductase (Ubiquinone-8), encoded by WP_228943226.1.
- NAD+ + NADPH -> NADH + NADP+ in the cytosol. NAD transhydrogenase (EC 1.6.1.1, 1.6.1.2, 1.6.1.3), encoded by WP_056863120.1 and WP_056903172.1 and WP_228941230.1.
- 2 H+ [cytosol] + Nitrate [cytosol] + Ubiquinol-8 [cytosol] -> H2O [cytosol] + 2 H+ [extracellular space] + Nitrite [cytosol] + Ubiquinone-8 [cytosol]. Nitrate reductase (Ubiquinol-8), no gene assigned.
- 5 H+ + 3 NADH + Nitrite -> 2 H2O + 3 NAD+ + Ammonium in the cytosol. Nitrite Reductase (NADH) (EC 1.7.1.15, 1.7.1.4), encoded by WP_056903220.1 or WP_228942835.1 or WP_228942940.1 or (WP_056903220.1 and WP_228942940.1).
- ATP + Phosphate -> ADP + Diphosphate in the cytosol. Polyphosphate kinase, encoded by WP_228942055.1.
- ATP + Diphosphate -> ADP + Inorganic triphosphate in the cytosol. Polyphosphate kinase, encoded by WP_228942055.1 or WP_228942511.1.
- 2 O2 + Ubiquinol-8 -> 2 H+ + 2 Superoxide anion + Ubiquinone-8 in the cytosol. Quinol monooxygenase (Ubiquinol-8), encoded by WP_228943363.1.
- H+ + NADPH + Oxidized thioredoxin -> NADP+ + Reduced thioredoxin in the cytosol. Thioredoxin reductase (NADPH) (EC 1.6.4.5, 1.8.1.9), encoded by WP_056864844.1 or WP_165699054.1 or WP_228941367.1 or WP_228942002.1 or WP_228942204.1 or WP_228943108.1 or WP_228943234.1.
- 2 H+ [cytosol] + Menaquinol 8 [cytosol] + 0.5 O2 [cytosol] -> H2O [cytosol] + 2 H+ [periplasm] + Menaquinone 8 [cytosol]. Cytochrome oxidase bd (menaquinol-8: 2 protons) (periplasm), encoded by WP_228942725.1.
- L-Lactate + Menaquinone 8 -> Menaquinol 8 + Pyruvate in the cytosol. L-Lactate dehydrogenase (menaquinone) (EC 1.1.2.3), encoded by WP_228941218.1 and WP_228941219.1 and WP_228941312.1.
- Menaquinol 8 + 2 O2 -> 2 H+ + Menaquinone 8 + 2 Superoxide anion in the cytosol. Quinol monooxygenase (menaquinol 8), encoded by WP_228943363.1.
- H+ + Menaquinone 8 + NADH -> Menaquinol 8 + NAD+ in the cytosol. NADH dehydrogenase (menaquinone-8 & 0 protons), encoded by WP_228942354.1 or (WP_056864818.1 and WP_056864821.1 and WP_056864822.1 and WP_056864823.1 and WP_056864825.1 and WP_056864826.1 and WP_082500375.1 and WP_082500376.1 and WP_228943165.1 and WP_228943166.1 and WP_228943167.1 and WP_228943168.1 and WP_228943174.1 and WP_228943175.1).
- H+ + Menaquinone 8 + NADPH -> Menaquinol 8 + NADP+ in the cytosol. NADPH Quinone Reductase (Menaquinone-8), encoded by WP_228942354.1.
- 2-Demethylmenaquinone 8 + H+ + NADH -> 2-Demethylmenaquinol 8 + NAD+ in the cytosol. NADH dehydrogenase (demethylmenaquinone-8 & 0 protons), encoded by WP_228942354.1 or (WP_056864818.1 and WP_056864821.1 and WP_056864822.1 and WP_056864823.1 and WP_056864825.1 and WP_056864826.1 and WP_082500375.1 and WP_082500376.1 and WP_228943165.1 and WP_228943166.1 and WP_228943167.1 and WP_228943168.1 and WP_228943174.1 and WP_228943175.1).
- 2-Demethylmenaquinol 8 [cytosol] + Tetrathionate [periplasm] -> 2-Demethylmenaquinone 8 [cytosol] + 2 H+ [periplasm] + 2 Thiosulfate [periplasm]. Tetrathionate Dehydrogenase Demethylmenaquinol 8 periplasm, no gene assigned.